One subsystem of AGORA2 Campylobacter jejuni subsp jejuni 2008 831, a genome-scale metabolic model of Campylobacter jejuni subsp jejuni 2008 831, version 2.01: 30 reactions and 20 genes.

reaction | equation | compartment | EC | gene rule | PMID
3-deoxy-D-manno-octulosonic-acid 8-phosphate synthease, reversible | D-Arabinose 5-phosphate + Water + Phosphoenolpyruvate ⇌ 3-Deoxy-D-manno-octulosonate 8-phosphate + hydrogenphosphate | cytosol | 2.5.1.55 | CJE161_RS06935 | -
3-deoxy-manno-octulosonate-8-phosphatase | Water + 3-Deoxy-D-manno-octulosonate 8-phosphate → 3-Deoxy-D-manno-2-octulosonate + hydrogenphosphate | cytosol | 3.1.3.45 | WP_002872380.1 or CJE161_RS02745 | -
3-deoxy-manno-octulosonate cytidylyltransferase | CTP + 3-Deoxy-D-manno-2-octulosonate → CMP-3-deoxy-D-manno-octulosonate + Diphosphate | cytosol | 2.7.7.38 | (CJE161_RS00795 or WP_002860776.1) or (WP_002889945.1 or CJE161_RS08325) | -
3-deoxy-D-manno-octulosonic acid transferase | CMP-3-deoxy-D-manno-octulosonate + KDO-lipid IV(A) ⇌ CMP + proton + KDO(2)-lipid IV(A) | cytosol | 2.4.99.13 | - | -
Endotoxin Synthesis (lauroyl transferase) | Dodecanoyl-ACP (n-C12:0ACP) + KDO(2)-lipid IV(A) → acyl carrier protein + KDO(2)-lipid IV(A) with laurate | cytosol | 2.3.1.- | CJE161_RS01010 | -
Endotoxin Synthesis (myristoyl transferase) | KDO(2)-lipid IV(A) with laurate + Myristoyl-ACP (n-C14:0ACP) → acyl carrier protein + KDO(2)-lipid (A) | cytosol | 2.3.1.- | - | -
heptosyltransferase I (LPS core synthesis) | ADP-L-glycero-D-manno-heptose + KDO(2)-lipid (A) → ADP + proton + heptosyl-kdo2-lipidA | cytosol | 2.4.1.- | WP_002855693.1 or CJE161_RS01015 | -
heptosyltransferase II (LPS core synthesis) | ADP-L-glycero-D-manno-heptose + heptosyl-kdo2-lipidA → ADP + proton + heptosyl-heptosyl-kdo2-lipidA | cytosol | 2.4.1.- | CJE161_RS01735 | -
LPS heptose kinase I (LPS core synthesis) | ATP + heptosyl-heptosyl-kdo2-lipidA → ADP + proton + phospho-heptosyl-heptosyl-kdo2-lipidA | cytosol | 2.7.1.166 | - | -
heptosyltransferase III (LPS core synthesis) | ADP-L-glycero-D-manno-heptose + phospho-heptosyl-heptosyl-kdo2-lipidA → ADP + proton + heptosyl-phospho-heptosyl-heptosyl-kdo2-lipidA | cytosol | 2.4.1.- | - | -
LPS heptose kinase II (LPS core synthesis) | ATP + heptosyl-phospho-heptosyl-heptosyl-kdo2-lipidA → ADP + proton + phospho-heptosyl-phospho-heptosyl-heptosyl-kdo2-lipidA | cytosol | 2.7.1.167 | - | -
3-deoxy-D-manno-octulosonic acid transferase III (LPS core biosynthesis) | CMP-3-deoxy-D-manno-octulosonate + phospho-heptosyl-phospho-heptosyl-heptosyl-kdo2-lipidA → CMP + proton + kdo-phospho-heptosyl-phospho-heptosyl-heptosyl-kdo2-lipidA | cytosol | 2.4.99.12 | - | -
rhamnosyltransferase I (LPS core biosynthesis) | dTDP-L-rhamnose + kdo-phospho-heptosyl-phospho-heptosyl-heptosyl-kdo2-lipidA → dTDP + proton + inner core oligosaccharide lipid A (E coli) | cytosol | 2.4.1.- | - | -
glucosyltransferase I (LPS core synthesis) | inner core oligosaccharide lipid A (E coli) + UDPglucose → glucosyl-inner core oligosaccharide lipid A + proton + UDP | cytosol | 2.4.1.- | - | -
galactosyltransferase I (LPS core synthesis) | glucosyl-inner core oligosaccharide lipid A + UDPglucose → galactosyl-glucosyl-inner core oligosaccharide lipid A + proton + UDP | cytosol | 2.4.1.- | - | -
glucosyltransferase II (LPS core synthesis) | galactosyl-glucosyl-inner core oligosaccharide lipid A + UDPglucose → glucosyl-galactosyl-glucosyl-inner core oligosaccharide lipid A + proton + UDP | cytosol | 2.4.1.- | - | -
glucosyltransferase III (LPS core synthesis) | glucosyl-galactosyl-glucosyl-inner core oligosaccharide lipid A + UDPglucose → glucosyl-glucosyl-galactosyl-glucosyl-inner core oligosaccharide lipid A + proton + UDP | cytosol | 2.4.1.- | - | -
heptosyltransferase IV (LPS core synthesis) | ADP-L-glycero-D-manno-heptose + glucosyl-glucosyl-galactosyl-glucosyl-inner core oligosaccharide lipid A → ADP + core oligosaccharide lipid A + proton | cytosol | 2.4.1.56 | - | -
3-deoxy-D-manno-octulosonic acid transferase | CMP-3-deoxy-D-manno-octulosonate + 2,3,23-Tetrakis(beta-hydroxymyristoyl)-D-glucosaminyl-1,6-beta-D-glucosamine 1,4-bisphosphate → CMP + proton + KDO-lipid IV(A) | cytosol | 2.4.99.12 | - | -
sedoheptulose 7-phosphate isomerase (reversible) | Sedoheptulose 7-phosphate ⇌ D-Glycero-D-manno-heptose 7-phosphate | cytosol | 5.3.1.- | - | -
D-glycero-D-manno-heptose 7-phosphate kinase | ATP + D-Glycero-D-manno-heptose 7-phosphate → ADP + D-Glycero-D-manno-heptose 1,7-bisphosphate + proton | cytosol | 2.7.1.167, 2.7.7.70 | - | -
D-glycero-D-manno-heptose 1,7-bisphosphate phosphatase | D-Glycero-D-manno-heptose 1,7-bisphosphate + Water → D-Glycero-D-manno-heptose 1-phosphate + hydrogenphosphate | cytosol | 3.1.3.82, 3.1.3.83 | CJE161_RS01715 | -
D-glycero-D-manno-hepose 1-phosphate adenyltransferase | ATP + D-Glycero-D-manno-heptose 1-phosphate + proton → ADP-D-glycero-D-manno-heptose + Diphosphate | cytosol | 2.7.1.167, 2.7.7.70 | - | -
ADP-D-glycero-D-manno-heptose epimerase | ADP-D-glycero-D-manno-heptose → ADP-L-glycero-D-manno-heptose | cytosol | 5.1.3.20 | CJE161_RS01720 | -
dTDP-4-dehydrorhamnose reductase, reversible | dTDP-4-dehydro-6-deoxy-L-mannose(2-) + proton + Nicotinamide adenine dinucleotide phosphate - reduced ⇌ dTDP-L-rhamnose + Nicotinamide adenine dinucleotide phosphate | cytosol | 1.1.1.133 | - | -
UDP-3-O-acetylglucosamine deacetylase | Water + UDP-3-O-(3-hydroxytetradecanoyl)-N-acetylglucosamine → Acetate + UDP-3-O-(3-hydroxytetradecanoyl)-D-glucosamine | cytosol | 3.5.1.108 | WP_002851689.1 or CJE161_RS03670 | -
UDP-3-O-(3-hydroxymyristoyl)glucosamine acyltransferase | (R)-3-Hydroxytetradecanoyl-[acyl-carrier protein] + UDP-3-O-(3-hydroxytetradecanoyl)-D-glucosamine → acyl carrier protein + proton + UDP-2,3-bis(3-hydroxytetradecanoyl)glucosamine | cytosol | 2.3.1.191 | CJE161_RS04145 | -
Lipid A disaccaride synthase | 2,3-Bis(3-hydroxytetradecanoyl)-beta-D-glucosaminyl 1-phosphate + UDP-2,3-bis(3-hydroxytetradecanoyl)glucosamine → proton + Lipid A Disaccharide + UDP | cytosol | 2.4.1.182 | CJE161_RS06470 or WP_002904029.1 | -
Tetraacyldisaccharide 4kinase | ATP + Lipid A Disaccharide → ADP + proton + 2,3,23-Tetrakis(beta-hydroxymyristoyl)-D-glucosaminyl-1,6-beta-D-glucosamine 1,4-bisphosphate | cytosol | 2.7.1.130 | WP_002860774.1 or CJE161_RS00785 | -
UDP-sugar hydrolase | Water + UDP-2,3-bis(3-hydroxytetradecanoyl)glucosamine → 2 proton + 2,3-Bis(3-hydroxytetradecanoyl)-beta-D-glucosaminyl 1-phosphate + UMP | cytosol | 3.6.1.45 | - | -

Genes: CJE161_RS01720, CJE161_RS01010, CJE161_RS01715, WP_002855693.1, CJE161_RS01015, CJE161_RS01735, CJE161_RS00795, WP_002860776.1, WP_002889945.1, CJE161_RS08325, WP_002872380.1, CJE161_RS02745, CJE161_RS06935, CJE161_RS06470, WP_002904029.1, WP_002860774.1, CJE161_RS00785, CJE161_RS04145, WP_002851689.1, CJE161_RS03670

Subsystem: Lipopolysaccharide biosynthesis